Path2Models BMID000000142091: Tyrosine metabolism
Organism: Natronobacterium gregoryi (strain ATCC 43098 / CCM 3738 / NCIMB 2189 / SP2)
14 reactions and 6 genes.
The model assigns no subsystems; reactions are grouped by the KEGG pathway of their KEGG reaction, so a group may be only a fragment of its pathway. Arrows are two-way because the pipeline did not curate directions.

1. Succinate-semialdehyde:NAD+ oxidoreductase (MNXR4909_i), EC 1.2.1.16, 1.2.1.24
   2 H(+) + NADH(2-) + succinate(2-) <=> 4-oxobutanoate + H2O + NAD(+)  (intracellular)
   Genes: NATGR_RS02095 [Natgr_0438]

2. Succinate-semialdehyde:NADP+ oxidoreductase (MNXR4910_i), EC 1.2.1.16, 1.2.1.79
   2 H(+) + succinate(2-) + NADPH <=> 4-oxobutanoate + H2O + NADP(+)  (intracellular)
   Genes: NATGR_RS02095 [Natgr_0438]

3. L-Normetanephrine:oxygen oxidoreductase (deaminating) (copper-containing) (MNXR55694_i), EC 1.4.3.4
   H2O + dioxygen + L-Normetanephrine <=> NH4(+) + 3-methoxy-4-hydroxyphenylglycolaldehyde + hydrogen peroxide  (intracellular)
   Genes: NATGR_RS03775 [Natgr_0788]

4. L-Metanephrine:oxygen oxidoreductase (deaminating) (flavin-containing) (MNXR56292_i), EC 1.4.3.4
   H(+) + H2O + dioxygen + Metanephrine <=> H(+) + 3-methoxy-4-hydroxyphenylglycolaldehyde + hydrogen peroxide + methylammonium  (intracellular)
   Genes: NATGR_RS03775 [Natgr_0788]

5. 4-[(1R)-1-Hydroxy-2-(methylamino)ethyl]-1,2-benzenediol:oxygen oxidoreductase(deaminating)(flavin-containing) (MNXR54917_i), EC 1.4.3.4
   H2O + R-adrenaline + dioxygen <=> 3,4-dihydroxymandelaldehyde + hydrogen peroxide + methylammonium  (intracellular)
   Genes: NATGR_RS03775 [Natgr_0788]

6. 4-[(1R)-2-Amino-1-hydroxyethyl]-1,2-benzenediol:oxygen oxidoreductase(deaminating)(flavin-containing) (MNXR54918_i), EC 1.4.3.4
   H(+) + H2O + dioxygen + noradrenaline <=> H(+) + NH4(+) + 3,4-dihydroxymandelaldehyde + hydrogen peroxide  (intracellular)
   Genes: NATGR_RS03775 [Natgr_0788]

7. 4-(2-Aminoethyl)-1,2-benzenediol:oxygen oxidoreductase(deaminating)(flavin-containing) (MNXR222_i), EC 1.4.3.21, 1.4.3.4, 1.4.3.6, 1.4.9.2
   H2O + dopamine + dioxygen <=> 3,4-dihydroxyphenylacetaldehyde + NH4(+) + hydrogen peroxide  (intracellular)
   Genes: NATGR_RS03775 [Natgr_0788]

8. 3-Methoxytyramine:oxygen oxidoreductase (deaminating) (copper-containing) (MNXR179_i), EC 1.4.3.4
   H2O + 3-methoxytyramine + dioxygen <=> NH4(+) + hydrogen peroxide + (4-hydroxy-3-methoxyphenyl)acetaldehyde  (intracellular)
   Genes: NATGR_RS03775 [Natgr_0788]

9. Tyramine:oxygen oxidoreductase(deaminating)(flavin-containing) (MNXR5174_i), EC 1.4.3.21, 1.4.3.22, 1.4.3.4, 1.4.3.6, 1.4.9.2
   H2O + dioxygen + tyramine <=> NH4(+) + hydrogen peroxide + (4-hydroxyphenyl)acetaldehyde  (intracellular)
   Genes: NATGR_RS03775 [Natgr_0788]

10. L-Tyrosine:oxygen oxidoreductase (deaminating) (MNXR14134_i), EC 1.4.3.2
   H(+) + H2O + dioxygen + L-tyrosine zwitterion <=> H(+) + NH4(+) + 3-(4-hydroxyphenyl)pyruvate + hydrogen peroxide  (intracellular)
   Genes: NATGR_RS04205 [Natgr_0871] or NATGR_RS14280 [Natgr_2941] or hisC [Natgr_3600]

11. L-tyrosine:2-oxoglutarate aminotransferase (MNXR32524_i), EC 2.6.1.1, 2.6.1.5, 2.6.1.57, 2.6.1.9
   2-oxoglutarate + L-tyrosine zwitterion <=> 3-(4-hydroxyphenyl)pyruvate + L-glutamate  (intracellular)
   Genes: NATGR_RS04205 [Natgr_0871] or NATGR_RS14280 [Natgr_2941] or hisC [Natgr_3600]

12. L-tyrosine:pyruvate aminotransferase (MNXR18726_i), EC 2.6.1.58
   pyruvate + L-tyrosine zwitterion <=> 3-(4-hydroxyphenyl)pyruvate + L-alanine zwitterion  (intracellular)
   Genes: NATGR_RS04205 [Natgr_0871] or NATGR_RS14280 [Natgr_2941] or hisC [Natgr_3600]

13. 3,4-Dihydroxy-L-phenylalanine carboxy-lyase (MNXR159_i), EC 4.1.1.25, 4.1.1.28
   H(+) + L-dopa zwitterion <=> CO(2) + dopamine  (intracellular)
   Genes: mfnA [Natgr_3048]

14. L-tyrosine carboxy-lyase (tyramine-forming) (MNXR5171_i), EC 4.1.1.25, 4.1.1.28
   H(+) + L-tyrosine zwitterion <=> CO(2) + tyramine  (intracellular)
   Genes: mfnA [Natgr_3048]